# Phosphatidylethanolamine Biosynthesis PE(20:4(5Z,8Z,11Z,14Z)/15:0) (PW133172)

Organism: Mus musculus
Category: Metabolic
Propagated by homology from PW016422

## Summary
Phosphatidylethanolamines (PE) are a class of phospholipids that incorporate a phosphoric acid headgroup into a diacylglycerol backbone. They are the second most abundant phospholipid in eukaryotic cell membranes, and contrary to phosphatidylcholine, it is concentrated with phosphatidylserine in the cell membrane's inner leaflet. In Homo sapiens, there exist two phosphatidylethanolamine biosynthesis pathways. In the visualization, all enzymes that are dark green in colour are membrane-localized. The first pathway synthesizes phosphatidylethanolamine from ethanolamine via the Kennedy pathway. First, the cytosol-localized enzyme choline/ethanolamine kinase catalyzes the conversion of choline into phosphocholine. Second, choline-phosphate cytidylyltransferase, localized to the endoplasmic reticulum membrane, catalyzes the conversion of phosphocholine to CDP-choline. Last, choline/ethanolaminephosphotransferase catalyzes phosphatidylcholine biosynthesis from CDP-choline. It requires either magnesium or manganese ions as cofactors. Phosphatidylethanolamine is also synthesized from phosphatidylserine at the mitochondrial inner membrane by phosphatidylserine decarboxylase. Phosphatidylserine, itself, is synthesized using a base-exchange reaction with phosphatidylcholine. This reaction is catalyzed by phosphatidylserine synthase which is located in the endoplasmic reticulum membrane.

## Reactions among these elements
1. Ethanolamine + Adenosine triphosphate => O-Phosphoethanolamine + Adenosine diphosphate + Hydrogen Ion; catalysed by Choline/ethanolamine kinase (Chka)
2. Cytidine triphosphate + O-Phosphoethanolamine => Pyrophosphate + CDP-ethanolamine; catalysed by Ethanolamine-phosphate cytidylyltransferase (Pcyt2)
3. CDP-ethanolamine + DG(20:4(5Z,8Z,11Z,14Z)/15:0/0:0) => Cytidine monophosphate + PE(20:4(5Z,8Z,11Z,14Z)/15:0); catalysed by Choline/ethanolaminephosphotransferase
4. PC(20:4(5Z,8Z,11Z,14Z)/15:0) + L-Serine => Choline + PS(20:4(5Z,8Z,11Z,14Z)/15:0); catalysed by Phosphatidylserine synthase
5. PS(20:4(5Z,8Z,11Z,14Z)/15:0) => PE(20:4(5Z,8Z,11Z,14Z)/15:0) + Carbon dioxide; catalysed by Phosphatidylserine decarboxylase

## Proteins
Ethanolamine-phosphate cytidylyltransferase (Pcyt2, Q922E4)

## Metabolites
Adenosine diphosphate; Adenosine triphosphate; Carbon dioxide; CDP-ethanolamine; Choline; Cytidine monophosphate; Cytidine triphosphate; DG(20:4(5Z,8Z,11Z,14Z)/15:0/0:0); Ethanolamine; Hydrogen Ion; L-Serine; O-Phosphoethanolamine; PC(20:4(5Z,8Z,11Z,14Z)/15:0); PE(20:4(5Z,8Z,11Z,14Z)/15:0); Phosphatidylcholine; PS(20:4(5Z,8Z,11Z,14Z)/15:0); Pyrophosphate